Dicarboxylic acid biosynthesis (C10DCA) in Yarrowia lipolytica CLIB122
Subsystem of 12918_2018_542_MOESM2_ESM (PNNL-CompBio/Yarrowia-Modeling), a genome-scale metabolic model of Yarrowia lipolytica CLIB122. It holds 3 reactions and 7 genes.

1. decanoate hydroxylase
   H + Nicotinamide adenine dinucleotide phosphate reduced + O2 + Decanoate n C100 → H2O + NADP+ + omega-hydroxy-decanoate  (cytoplasm)
   Genes: YALI0E25982g and YALI0D04422g

2. Fatty alcohol oxidase (decanoate)
   O2 + omega-hydroxy-decanoate → Hydrogen_peroxide + omega-oxo-decanoate  (cytoplasm)
   Genes: YALI0B14014g

3. Aldehyde dehydrogenase (hydroxy-decanoate)
   H2O + NAD+ + omega-oxo-decanoate → H + Nicotinamide adenine dinucleotide reduced + Decanedioate  (cytoplasm)
   Genes: YALI0B01298g and YALI0E15400g and YALI0A17875g and YALI0F23793g

Genes: YALI0B01298g, YALI0E15400g, YALI0A17875g, YALI0F23793g, YALI0B14014g, YALI0E25982g, YALI0D04422g